Valine, leucine and isoleucine degradation - Enterobacteriaceae bacterium bta3-1
KEGG pathway ebb00280
Organism: Enterobacteriaceae bacterium bta3-1 (Prokaryotes > Bacteria > Enterobacteria > unclassified Enterobacteriaceae)
Derived from the reference map by orthology, which does not show that the pathway is active here.
Only part of this genome's gene assignments is listed here.
Class: Metabolism > Amino acid metabolism

Reactions
* L-Leucine <=> 4-Methyl-2-oxopentanoate. L-Leucine + 2-Oxoglutarate <=> 4-Methyl-2-oxopentanoate + L-Glutamate (R01090, EC 2.6.1.42). Catalysed by branched-chain amino acid aminotransferase: F652_3538.
* Enzyme N6-(dihydrolipoyl)lysine => Enzyme N6-(lipoyl)lysine. Enzyme N6-(dihydrolipoyl)lysine + NAD+ <=> Enzyme N6-(lipoyl)lysine + NADH + H+ (R07618, EC 1.8.1.4). Catalysed by dihydrolipoyl dehydrogenase: F652_2548, F652_3524.
* (R)-Methylmalonyl-CoA <=> Succinyl-CoA (R00833, EC 5.4.99.2). Catalysed by methylmalonyl-CoA mutase: F652_1749.
* 2-Methylbut-2-enoyl-CoA => (2S,3S)-3-Hydroxy-2-methylbutanoyl-CoA. (2S,3S)-3-Hydroxy-2-methylbutanoyl-CoA <=> 2-Methylbut-2-enoyl-CoA + H2O (R04204, EC 4.2.1.17). Catalysed by enoyl-CoA hydratase: paaA (F652_223); 3-hydroxyacyl-CoA dehydrogenase / enoyl-CoA hydratase / 3-hydroxybutyryl-CoA epimerase: F652_1991; 3-hydroxyacyl-CoA dehydrogenase / enoyl-CoA hydratase / 3-hydroxybutyryl-CoA epimerase / enoyl-CoA isomerase: F652_3630.
* (2S,3S)-3-Hydroxy-2-methylbutanoyl-CoA <=> 2-Methylacetoacetyl-CoA. (2S,3S)-3-Hydroxy-2-methylbutanoyl-CoA + NAD+ <=> 2-Methylacetoacetyl-CoA + NADH + H+ (R04203, EC 1.1.1.35). Catalysed by 3-hydroxyacyl-CoA dehydrogenase / enoyl-CoA hydratase / 3-hydroxybutyryl-CoA epimerase: F652_1991; 3-hydroxyacyl-CoA dehydrogenase / enoyl-CoA hydratase / 3-hydroxybutyryl-CoA epimerase / enoyl-CoA isomerase: F652_3630.
* Acetyl-CoA <=> Acetoacetyl-CoA. 2 Acetyl-CoA <=> CoA + Acetoacetyl-CoA (R00238, EC 2.3.1.9). Catalysed by acetyl-CoA C-acetyltransferase: F652_2869.
* 2-Methylprop-2-enoyl-CoA => (S)-3-Hydroxyisobutyryl-CoA. 2-Methylprop-2-enoyl-CoA + H2O <=> (S)-3-Hydroxyisobutyryl-CoA (R04224, EC 4.2.1.17). Catalysed by enoyl-CoA hydratase: paaA; 3-hydroxyacyl-CoA dehydrogenase / enoyl-CoA hydratase / 3-hydroxybutyryl-CoA epimerase: F652_1991; 3-hydroxyacyl-CoA dehydrogenase / enoyl-CoA hydratase / 3-hydroxybutyryl-CoA epimerase / enoyl-CoA isomerase: F652_3630.
* 3-Methylcrotonyl-CoA <=> 3-Hydroxyisovaleryl-CoA. 3-Hydroxyisovaleryl-CoA <=> 3-Methylcrotonyl-CoA + H2O (R04137, EC 4.2.1.17). Catalysed by enoyl-CoA hydratase: paaA; 3-hydroxyacyl-CoA dehydrogenase / enoyl-CoA hydratase / 3-hydroxybutyryl-CoA epimerase: F652_1991; 3-hydroxyacyl-CoA dehydrogenase / enoyl-CoA hydratase / 3-hydroxybutyryl-CoA epimerase / enoyl-CoA isomerase: F652_3630.
* L-Valine <=> 3-Methyl-2-oxobutanoic acid. L-Valine + 2-Oxoglutarate <=> 3-Methyl-2-oxobutanoic acid + L-Glutamate (R01214, EC 2.6.1.42). Catalysed by branched-chain amino acid aminotransferase: F652_3538.
* L-Isoleucine <=> (S)-3-Methyl-2-oxopentanoic acid. L-Isoleucine + 2-Oxoglutarate <=> (S)-3-Methyl-2-oxopentanoic acid + L-Glutamate (R02199, EC 2.6.1.42). Catalysed by branched-chain amino acid aminotransferase: F652_3538.
* L-3-Aminoisobutanoate <=> (S)-Methylmalonate semialdehyde. L-3-Aminoisobutanoate + 2-Oxoglutarate <=> (S)-Methylmalonate semialdehyde + L-Glutamate (R04188, EC 2.6.1.22). Catalysed by 4-aminobutyrate aminotransferase / (S)-3-amino-2-methylpropionate transaminase / 5-aminovalerate transaminase: F652_2679.
